Sesquiterpenoid and triterpenoid biosynthesis in Staphylococcus aureus (strain bovine RF122 / ET3-1)
Subsystem of Path2Models BMID000000140216, a genome-scale metabolic model of Staphylococcus aureus (strain bovine RF122 / ET3-1). It holds 2 reactions and 2 genes.
The model assigns no subsystems; reactions are grouped by the KEGG pathway of their KEGG reaction, so a group may be only a fragment of its pathway. Arrows are two-way because the pipeline did not curate directions.

reaction | equation | compartment | EC | gene rule | PMID
MNXR59177_i: farnesyl-diphosphate:farnesyl-diphosphate farnesyltransferase | 2 Farnesyl diphosphate ⇌ diphosphate(3-) + presqualene diphosphate | intracellular | 2.5.1.-, 2.5.1.103, 2.5.1.21, 2.5.1.96 | SAB2435c or MetaCyc_GJVS_2507_MONOMER | -
MNXR8602_i: presqualene-diphosphate diphosphate-lyase (reducing, squalene-forming) | H(+) + presqualene diphosphate + NADPH ⇌ diphosphate(3-) + squalene + NADP(+) | intracellular | 1.3.1.-, 1.3.1.96, 2.5.1.21 | MetaCyc_GJVS_2507_MONOMER | -